L-lysine biosynthesis VI in an organism or community that the file does not name
Subsystem of GCA_000011065.1 (dienerlab/2026_strain_course), a genome-scale metabolic model of an organism or community that the file does not name. It holds 8 reactions and 8 genes.

1. ATP:L-aspartate 4-phosphotransferase (rxn00337_c0), EC 2.7.2.4
   ATP + L-Aspartate ⇌ ADP + 4-Phospho-L-aspartate  (cytosol)
   Genes: AE015928_1_1411 or AE015928_1_2462

2. L-Aspartate-4-semialdehyde:NADP+ oxidoreductase (phosphorylating) (rxn01643_c0), EC 1.2.1.11
   Phosphate + NADP + L-Aspartate4-semialdehyde ⇌ H+ + NADPH + 4-Phospho-L-aspartate  (cytosol)
   Genes: AE015928_1_3729

3. L-Aspartate-4-semialdehyde hydro-lyase (adding pyruvate and cyclizing) (rxn01644_c0), EC 4.3.3.7
   Pyruvate + L-Aspartate4-semialdehyde → H+ + H2O + (2S,4S)-4-Hydroxy-2,3,4,5-tetrahydrodipicolinate  (cytosol)
   Genes: AE015928_1_916

4. 2,3,4,5-Tetrahydrodipicolinate:NAD+ oxidoreductase (rxn02928_c0), EC 1.17.1.8
   H+ + NADH + (2S,4S)-4-Hydroxy-2,3,4,5-tetrahydrodipicolinate → H2O + NAD + tetrahydrodipicolinate  (cytosol)

5. LL-2,6-diaminoheptanedioate:2-oxoglutarate aminotransferase (rxn07441_c0), EC 2.6.1.83
   2-Oxoglutarate + LL-2,6-Diaminopimelate ⇌ H+ + H2O + L-Glutamate + tetrahydrodipicolinate  (cytosol)
   Genes: AE015928_1_4038 or AE015928_1_555

6. 2,3,4,5-Tetrahydrodipicolinate:NADP+ oxidoreductase (rxn02929_c0), EC 1.17.1.8
   H+ + NADPH + (2S,4S)-4-Hydroxy-2,3,4,5-tetrahydrodipicolinate → H2O + NADP + tetrahydrodipicolinate  (cytosol)

7. LL-2,6-Diaminoheptanedioate 2-epimerase (rxn01974_c0), EC 5.1.1.7
   LL-2,6-Diaminopimelate ⇌ meso-2,6-Diaminopimelate  (cytosol)
   Genes: AE015928_1_556

8. meso-2,6-diaminoheptanedioate carboxy-lyase (L-lysine-forming) (rxn00313_c0), EC 4.1.1.20
   H+ + meso-2,6-Diaminopimelate → CO2 + L-Lysine  (cytosol)
   Genes: AE015928_1_1410